NP_bin_8_pep (JianfengLiu1/Biohydrogen_GEMs_iMeta): Cell Envelope Biosynthesis
Organism: an organism or community that the file does not name
39 reactions and 11 genes.
The model file names no subsystems; reactions are grouped by the subsystem or pathway that their identifiers have in BiGG, VMH, KEGG or MetaCyc, so a group may be only a fragment of its pathway.

- (R)-3-Hydroxyoctanoyl-[acyl-carrier protein] -> H2O + Trans-Oct-2-enoyl-[acyl-carrier protein] in the cytosol. 3-hydroxyacyl-[acyl-carrier-protein] dehydratase (n-C8:0) (EC 2.3.1.-, 2.3.1.85, 2.3.1.86, 4.2.1.58, 4.2.1.59, 4.2.1.61), no gene assigned.
- H+ + NADH + Trans-Oct-2-enoyl-[acyl-carrier protein] -> NAD+ + Octanoyl-ACP (n-C8:0ACP) in the cytosol. Enoyl-[acyl-carrier-protein] reductase (NADH) (n-C8:0) (EC 2.3.1.-), encoded by NP_bin_8_GM001171.
- H2O + Octanoyl-ACP (n-C8:0ACP) -> Acyl carrier protein + H+ + Octanoate (n-C8:0) in the cytosol. Fatty-acyl-ACP hydrolase (EC 3.1.2.21), no gene assigned.
- Acyl carrier protein + ATP + Tetradecenoate (n-C14:1) -> AMP + Diphosphate + Cis-tetradec-7-enoyl-[acyl-carrier protein] (n-C14:1) in the cytosol. Acyl-[acyl-carrier-protein] synthetase  (n-C14:1) (EC 6.2.1.20), encoded by NP_bin_8_GM000217.
- H2O + Cis-tetradec-7-enoyl-[acyl-carrier protein] (n-C14:1) -> Acyl carrier protein + H+ + Tetradecenoate (n-C14:1) in the cytosol. Fatty-acyl-ACP hydrolase (EC 3.1.2.14), no gene assigned.
- Acyl carrier protein + ATP + Hexadecenoate (n-C16:1) -> AMP + Cis-hexadec-9-enoyl-[acyl-carrier protein] (n-C16:1) + Diphosphate in the cytosol. Acyl-[acyl-carrier-protein] synthetase  (n-C16:1), encoded by NP_bin_8_GM000217.
- H2O + Cis-hexadec-9-enoyl-[acyl-carrier protein] (n-C16:1) -> Acyl carrier protein + H+ + Hexadecenoate (n-C16:1) in the cytosol. Fatty-acyl-ACP hydrolase (EC 3.1.2.14), no gene assigned.
- Acyl carrier protein + ATP + Dodecanoate (n-C12:0) -> AMP + Dodecanoyl-ACP (n-C12:0ACP) + Diphosphate in the cytosol. Acyl-[acyl-carrier-protein] synthetase  (n-C12:0) (EC 6.2.1.), encoded by NP_bin_8_GM000217.
- Acyl carrier protein + ATP + Octanoate (n-C8:0) -> AMP + Octanoyl-ACP (n-C8:0ACP) + Diphosphate in the cytosol. Acyl-[acyl-carrier-protein] synthetase  (n-C8:0) (EC 6.2.1.), encoded by NP_bin_8_GM000217.
- 2 D-Alanine + ATP <-> ADP + D-Alanyl-D-alanine + H+ + Phosphate in the cytosol. D-alanine-D-alanine ligase (reversible) (EC 6.3.2.4), encoded by NP_bin_8_GM001122.
- D-Alanyl-D-alanine + ATP + UDP-N-acetylmuramoyl-L-alanyl-D-gamma-glutamyl-meso-2,6-diaminopimelate -> ADP + H+ + Phosphate + UDP-N-acetylmuramoyl-L-alanyl-D-glutamyl-meso-2,6-diaminopimeloyl-D-alanyl-D-alanine in the cytosol. UDP-N-acetylmuramoyl-L-alanyl-D-glutamyl-meso-2,6-diaminopimeloyl-D-alanyl-D-alanine synthetase (EC 6.3.2.10), encoded by NP_bin_8_GM000798.
- Undecaprenyl phosphate + UDP-N-acetylmuramoyl-L-alanyl-D-glutamyl-meso-2,6-diaminopimeloyl-D-alanyl-D-alanine -> Undecaprenyl-diphospho-N-acetylmuramoyl-L-alanyl-D-glutamyl-meso-2,6-diaminopimeloyl-D-alanyl-D-alanine + UMP in the cytosol. Phospho-N-acetylmuramoyl-pentapeptide-transferase (meso-2,6-diaminopimelate) (EC 2.7.8.13), encoded by NP_bin_8_GM000761.
- UDP-N-acetyl-D-glucosamine + Undecaprenyl-diphospho-N-acetylmuramoyl-L-alanyl-D-glutamyl-meso-2,6-diaminopimeloyl-D-alanyl-D-alanine -> H+ + Undecaprenyl-diphospho-N-acetylmuramoyl-(N-acetylglucosamine)-L-ala-D-glu-meso-2,6-diaminopimeloyl-D-ala-D-ala + UDP in the cytosol. UDP-N-acetylglucosamine-N-acetylmuramyl-(pentapeptide)pyrophosphoryl-undecaprenol N-acetylglucosamine transferase (EC 2.4.1.227), encoded by NP_bin_8_GM000107.
- ATP [cytosol] + CoA [cytosol] + Dodecanoate (n-C12:0) [periplasm] + H+ [periplasm] -> AMP [cytosol] + Dodecanoyl-CoA (n-C12:0CoA) [cytosol] + H+ [cytosol] + Diphosphate [cytosol]. Fatty-acid-CoA ligase (dodecanoate transport via vectoral Co-A coupling), encoded by NP_bin_8_GM000217.
- Dodecanoyl-CoA (n-C12:0CoA) + H2O -> CoA + Dodecanoate (n-C12:0) + H+ in the cytosol. Fatty-acid-CoA thioesterase (dodecanoate) (EC 3.1.2.2), no gene assigned.
- ATP [cytosol] + CoA [cytosol] + H+ [periplasm] + Tetradecanoate (n-C14:0) [periplasm] -> AMP [cytosol] + H+ [cytosol] + Diphosphate [cytosol] + Tetradecanoyl-CoA (n-C14:0CoA) [cytosol]. Fatty-acid-CoA ligase (tetradecanoate transport via vectoral Co-A coupling), encoded by NP_bin_8_GM000217.
- H2O + Tetradecanoyl-CoA (n-C14:0CoA) -> CoA + H+ + Tetradecanoate (n-C14:0) in the cytosol. Fatty-acid-CoA thioesterase (tetradecanoate) (EC 3.1.2.2), no gene assigned.
- ATP [cytosol] + CoA [cytosol] + H+ [periplasm] + Tetradecenoate (n-C14:1) [periplasm] -> AMP [cytosol] + H+ [cytosol] + Diphosphate [cytosol] + Tetradecenoyl-CoA (n-C14:1CoA) [cytosol]. Fatty-acid-CoA ligase (tetradecenoate transport via vectoral Co-A coupling), encoded by NP_bin_8_GM000217.
- H2O + Tetradecenoyl-CoA (n-C14:1CoA) -> CoA + H+ + Tetradecenoate (n-C14:1) in the cytosol. Fatty-acid-CoA thioesterase (tetradecenoate), no gene assigned.
- ATP [cytosol] + CoA [cytosol] + H+ [periplasm] + Hexadecanoate (n-C16:0) [periplasm] -> AMP [cytosol] + H+ [cytosol] + Palmitoyl-CoA (n-C16:0CoA) [cytosol] + Diphosphate [cytosol]. Fatty-acid-CoA ligase (hexadecanoate transport via vectoral Co-A coupling), encoded by NP_bin_8_GM000217.
- H2O + Palmitoyl-CoA (n-C16:0CoA) -> CoA + H+ + Hexadecanoate (n-C16:0) in the cytosol. Fatty-acid-CoA thioesterase (hexadecanoate) (EC 3.1.2.2, 3.1.2.22), no gene assigned.
- ATP [cytosol] + CoA [cytosol] + H+ [periplasm] + Hexadecenoate (n-C16:1) [periplasm] -> AMP [cytosol] + H+ [cytosol] + Hexadecenoyl-CoA (n-C16:1CoA) [cytosol] + Diphosphate [cytosol]. Fatty-acid-CoA ligase (hexadecenoate transport via vectoral Co-A coupling), encoded by NP_bin_8_GM000217.
- H2O + Hexadecenoyl-CoA (n-C16:1CoA) -> CoA + H+ + Hexadecenoate (n-C16:1) in the cytosol. Fatty-acid-CoA thioesterase (hexadecenoate), no gene assigned.
- ATP [cytosol] + CoA [cytosol] + H+ [periplasm] + Octadecanoate (n-C18:0) [periplasm] -> AMP [cytosol] + H+ [cytosol] + Diphosphate [cytosol] + Stearoyl-CoA (n-C18:0CoA) [cytosol]. Fatty-acid-CoA ligase (octadecanoate transport via vectoral Co-A coupling), encoded by NP_bin_8_GM000217.
- H2O + Stearoyl-CoA (n-C18:0CoA) -> CoA + H+ + Octadecanoate (n-C18:0) in the cytosol. Fatty-acid-CoA thioesterase (octadecanoate) (EC 3.1.2.2), no gene assigned.
- ATP [cytosol] + CoA [cytosol] + H+ [periplasm] + Octadecenoate (n-C18:1) [periplasm] -> AMP [cytosol] + H+ [cytosol] + Octadecenoyl-CoA (n-C18:1CoA) [cytosol] + Diphosphate [cytosol]. Fatty-acid-CoA ligase (octadecenoate transport via vectoral Co-A coupling), encoded by NP_bin_8_GM000217.
- H2O + Octadecenoyl-CoA (n-C18:1CoA) -> CoA + H+ + Octadecenoate (n-C18:1) in the cytosol. Fatty-acid-CoA thioesterase (octadecenoate), no gene assigned.
- ATP [cytosol] + CoA [cytosol] + H+ [periplasm] + Hexanoate (n-C6:0) [periplasm] -> AMP [cytosol] + H+ [cytosol] + Hexanoyl-CoA (n-C6:0CoA) [cytosol] + Diphosphate [cytosol]. Fatty-acid-CoA ligase (hexanoate transport via vectoral Co-A coupling), encoded by NP_bin_8_GM000217.
- ATP [cytosol] + CoA [cytosol] + H+ [periplasm] + Octanoate (n-C8:0) [periplasm] -> AMP [cytosol] + H+ [cytosol] + Octanoyl-CoA (n-C8:0CoA) [cytosol] + Diphosphate [cytosol]. Fatty-acid-CoA ligase (octanoate transport via vectoral Co-A coupling), encoded by NP_bin_8_GM000217.
- D-Glutamate <-> L-Glutamate in the cytosol. Glutamate racemase (EC 5.1.1.3), encoded by NP_bin_8_GM001030.
- N-Acetyl-D-glucosamine 1-phosphate + H+ + UTP -> Diphosphate + UDP-N-acetyl-D-glucosamine in the cytosol. UDP-N-acetylglucosamine diphosphorylase (EC 2.7.7.23), encoded by NP_bin_8_GM000966.
- Phosphoenolpyruvate + UDP-N-acetyl-D-glucosamine -> Phosphate + UDP-N-acetyl-3-O-(1-carboxyvinyl)-D-glucosamine in the cytosol. UDP-N-acetylglucosamine 1-carboxyvinyltransferase (EC 2.5.1.7), no gene assigned.
- L-Alanine + ATP + UDP-N-acetylmuramate -> ADP + H+ + Phosphate + UDP-N-acetylmuramoyl-L-alanine in the cytosol. UDP-N-acetylmuramoyl-L-alanine synthetase (EC 6.3.2.8), no gene assigned.
- ATP + D-Glutamate + UDP-N-acetylmuramoyl-L-alanine -> ADP + H+ + Phosphate + UDP-N-acetylmuramoyl-L-alanyl-D-glutamate in the cytosol. UDP-N-acetylmuramoyl-L-alanyl-D-glutamate synthetase (EC 6.3.2.9), no gene assigned.
- Meso-2,6-Diaminoheptanedioate + ATP + UDP-N-acetylmuramoyl-L-alanyl-D-glutamate -> ADP + H+ + Phosphate + UDP-N-acetylmuramoyl-L-alanyl-D-gamma-glutamyl-meso-2,6-diaminopimelate in the cytosol. UDP-N-acetylmuramoyl-L-alanyl-D-glutamyl-meso-2,6-diaminopimelate synthetase (EC 6.3.2.13), encoded by NP_bin_8_GM000760.
- H2O + Undecaprenyl diphosphate -> H+ + Phosphate + Undecaprenyl phosphate in the cytosol. Undecaprenyl-diphosphatase, encoded by NP_bin_8_GM000901.
- H2O + Undecaprenyl diphosphate -> H+ + Phosphate + Undecaprenyl phosphate in the extracellular space. Undecaprenyl-diphosphatase (periplasm), encoded by NP_bin_8_GM000901.
- GDP-D-mannose + H2O -> GMP + 2 H+ + D-Mannose 1-phosphate in the cytosol. GDP-mannose phyrophosphatase (EC 3.6.1.-, 3.6.1.21), no gene assigned.
- GDP + H+ + D-Mannose 1-phosphate -> GDP-D-mannose + Phosphate in the cytosol. Mannose-1-phosphate guanylyltransferase (GDP) (EC 2.7.7.22), encoded by NP_bin_8_GM001299.

Genes: NP_bin_8_GM000217, NP_bin_8_GM001122, NP_bin_8_GM001171, NP_bin_8_GM001030, NP_bin_8_GM001299, NP_bin_8_GM000761, NP_bin_8_GM000760, NP_bin_8_GM000966, NP_bin_8_GM000107, NP_bin_8_GM000901, NP_bin_8_GM000798